Cardiolipin Biosynthesis CL(i-14:0/i-15:0/i-13:0/i-22:0) (SMP0062761, PW063716)

Organism: Homo sapiens
Category: Disease

Description
Cardiolipin (CL) is an important component of the inner mitochondrial membrane where it constitutes about 20% of the total lipid composition. It is essential for the optimal function of numerous enzymes that are involved in mitochondrial energy metabolism. (Wikipedia) Cardiolipin biosynthesis occurs mainly in the mitochondria, but there also exists an alternative synthesis route for CDP-diacylglycerol that takes place in the endoplasmic reticulum. This second route may supplement this pathway. All membrane-localized enzymes are coloured dark green in the image. First, dihydroxyacetone phosphate (or glycerone phosphate) from glycolysis is used by the cytosolic enzyme glycerol-3-phosphate dehydrogenase [NAD(+)] to synthesize sn-glycerol 3-phosphate. Second, the mitochondrial outer membrane enzyme glycerol-3-phosphate acyltransferase esterifies an acyl-group to the sn-1 position of sn-glycerol 3-phosphate to form 1-acyl-sn-glycerol 3-phosphate (lysophosphatidic acid or LPA). Third, the enzyme 1-acyl-sn-glycerol-3-phosphate acyltransferase converts LPA into phosphatidic acid (PA or 1,2-diacyl-sn-glycerol 3-phosphate) by esterifying an acyl-group to the sn-2 position of the glycerol backbone. PA is then transferred to the inner mitochondrial membrane to continue cardiolipin synthesis. Fourth, magnesium-dependent phosphatidate cytidylyltransferase catalyzes the conversion of PA into CDP-diacylglycerol. Fifth, CDP-diacylglycerol--glycerol-3-phosphate 3-phosphatidyltransferase synthesizes phosphatidylglycerophosphate (PGP). Sixth, phosphatidylglycerophosphatase and protein-tyrosine phosphatase dephosphorylates PGP to form phosphatidylglycerol (PG). Last, cardiolipin synthase catalyzes the synthesis of cardiolipin by transferring a phosphatidyl group from a second CDP-diacylglycerol to PG. It requires a divalent metal cation cofactor. Newly synthesized cardiolipins undergo remodeling, a process carried out by the enzyme tafazzin. A mutated tafazzin gene disrupts this post-synthetic remodeling and causes Barth syndrome (BTHS), an X-linked human disease (PMID: 16973164). BTHS patients seem to lack acyl specificity and consequently, many potential cardiolipin species can exist (PMID: 16226238).

Proteins
Phosphatidate cytidylyltransferase 2 (CDS2, O95674); Cardiolipin synthase (CRLS1, Q9UJA2); CDP-diacylglycerol--glycerol-3-phosphate 3-phosphatidyltransferase, mitochondrial (PGS1, Q32NB8); Glycerol-3-phosphate acyltransferase 1, mitochondrial (GPAM, Q9HCL2); Glycerol-3-phosphate dehydrogenase [NAD(+)], cytoplasmic (GPD1, P21695); Phosphatidylglycerophosphatase and protein-tyrosine phosphatase 1 (PTPMT1, Q8WUK0); 1-acyl-sn-glycerol-3-phosphate acyltransferase epsilon (AGPAT5, Q9NUQ2)

Metabolites
CDP-DG(i-13:0/i-22:0); CDP-DG(i-14:0/i-15:0); CL(i-14:0/i-15:0/i-13:0/i-22:0); Coenzyme A; Cytidine monophosphate; Cytidine triphosphate; Dihydroxyacetone phosphate; Glycerol 3-phosphate; Hydrogen Ion; Isopentadecanoyl-CoA; Isotetradecanoyl-CoA; LPA(i-14:0/0:0); NAD; NADH; PA(i-14:0/i-15:0); PG(i-14:0/i-15:0); PGP(i-14:0/i-15:0); Phosphate; Pyrophosphate; Water

Reactions
1. NADH + Dihydroxyacetone phosphate + Hydrogen Ion => NAD + Glycerol 3-phosphate; catalyst: Glycerol-3-phosphate dehydrogenase [NAD(+)], cytoplasmic (GPD1)
2. Isotetradecanoyl-CoA + Glycerol 3-phosphate => Coenzyme A + LPA(i-14:0/0:0); catalyst: Glycerol-3-phosphate acyltransferase 1, mitochondrial (GPAM)
3. LPA(i-14:0/0:0) + Isopentadecanoyl-CoA => Coenzyme A + PA(i-14:0/i-15:0); catalyst: 1-acyl-sn-glycerol-3-phosphate acyltransferase epsilon (AGPAT5)
4. Cytidine triphosphate + PA(i-14:0/i-15:0) => CDP-DG(i-14:0/i-15:0) + Pyrophosphate; catalyst: Phosphatidate cytidylyltransferase 2 (CDS2); EC 2.7.7.41
5. CDP-DG(i-14:0/i-15:0) + Glycerol 3-phosphate => PGP(i-14:0/i-15:0) + Cytidine monophosphate; catalyst: CDP-diacylglycerol--glycerol-3-phosphate 3-phosphatidyltransferase, mitochondrial (PGS1); EC 2.7.8.5
6. PGP(i-14:0/i-15:0) + Water => PG(i-14:0/i-15:0) + Phosphate; catalyst: Phosphatidylglycerophosphatase and protein-tyrosine phosphatase 1 (PTPMT1)
7. CDP-DG(i-13:0/i-22:0) + PG(i-14:0/i-15:0) => Cytidine monophosphate + CL(i-14:0/i-15:0/i-13:0/i-22:0); catalyst: Cardiolipin synthase (CRLS1)

Linked pathways
Glycolysis via Dihydroxyacetone phosphate

References
PMID 16678169, PMID 21173190, PMID 22409430, PMID 18238778, PMID 16460752, PMID 24549054, PMID 7772607, PMID 14702039, PMID 17974005